Valine, leucine, and isoleucine metabolism in Synechococcus elongatus PCC 7942 = FACHB-805
Subsystem of syneco_acetate_bofdat (SBGlab/GEM-Synechococcus-elongatus-PCC-7942-iMS837), a genome-scale metabolic model of Synechococcus elongatus PCC 7942 = FACHB-805. It holds 9 reactions and 5 genes.
The model file names no subsystems; reactions are grouped by the subsystem or pathway that their identifiers have in BiGG, VMH, KEGG or MetaCyc, so a group may be only a fragment of its pathway.

reaction | equation | compartment | EC | gene rule | PMID
LEUTA: Leucine transaminase | 2-Oxoglutarate + L-Leucine <=> 4-Methyl-2-oxopentanoate + L-Glutamate | cytosol | 2.6.1.42, 2.6.1.6, 2.6.1.67 | Synpcc7942_1029 | -
ILETA: Isoleucine transaminase | 2-Oxoglutarate + L-Isoleucine <=> (S)-3-Methyl-2-oxopentanoic acid + L-Glutamate | cytosol | 2.6.1.42 | Synpcc7942_1029 | -
VALTA: Valine transaminase | 2-Oxoglutarate + L-Valine <=> 3-Methyl-2-oxobutanoic acid + L-Glutamate | cytosol | 2.6.1.42, 2.6.1.6 | Synpcc7942_1029 | -
VPAMTr: Valine-pyruvate aminotransferase | 3-Methyl-2-oxobutanoic acid + L-Alanine => Pyruvate + L-Valine | cytosol | 2.6.1.66 | Synpcc7942_2258 | -
IPPS: 2-isopropylmalate synthase | 3-Methyl-2-oxobutanoic acid + Acetyl-CoA + H2O => (2S)-2-Isopropylmalate + CoA + H+ | cytosol | 2.3.3.13 | Synpcc7942_0428 | -
DHAD1: Dihydroxy-acid dehydratase (2,3-dihydroxy-3-methylbutanoate) | 2,3-Dihydroxy-3-methylbutanoate => 3-Methyl-2-oxobutanoic acid + H2O | cytosol | 4.2.1.9 | Synpcc7942_0626 | -
DHAD2: Dihydroxy-acid dehydratase (2,3-dihydroxy-3-methylpentanoate) | (R)-2,3-Dihydroxy-3-methylpentanoate => (S)-3-Methyl-2-oxopentanoic acid + H2O | cytosol | 4.2.1.9 | Synpcc7942_0626 | -
IPMD: 3-isopropylmalate dehydrogenase | (2R,3S)-3-Isopropylmalate + NAD+ => (2S)-2-Isopropyl-3-oxosuccinate + H+ + NADH | cytosol | 1.1.1.85 | Synpcc7942_1505 | -
OMCDC: 2-Oxo-4-methyl-3-carboxypentanoate decarboxylation | (2S)-2-Isopropyl-3-oxosuccinate + H+ => 4-Methyl-2-oxopentanoate + CO2 | cytosol | 1.1.1.85 | - | -

Genes: Synpcc7942_1029, Synpcc7942_2258, Synpcc7942_0626, Synpcc7942_0428, Synpcc7942_1505